KBase model GCF_000085865.1: Benzoate degradation
Organism: Metamycoplasma hominis ATCC 23114
3 reactions.
The model file names no subsystems; reactions are grouped by the subsystem or pathway that their identifiers have in BiGG, VMH, KEGG or MetaCyc, so a group may be only a fragment of its pathway.

- H2O + NADP + Protocatechuate -> NADPH + O2 + H+ + 4-Hydroxybenzoate in the cytosol. 4-hydroxybenzoate,NADPH:oxygen oxidoreductase (3-hydroxylating) (EC 1.14.13.2, 1.14.13.33), no gene assigned.
- Formate + H+ + Oxopent-4-enoate -> H2O + 2-Hydroxymuconic semialdehyde in the cytosol. 2-hydroxymuconate-semialdehyde formylhydrolase (EC 3.7.1.9), no gene assigned.
- H+ + 2-Hydroxymuconic semialdehyde -> O2 + Catechol in the cytosol. Catechol:oxygen 2,3-oxidoreductase(decyclizing) (EC 1.13.11.2), no gene assigned.